One subsystem of AGORA 1.03 Actinomyces graevenitzii C83, a genome-scale metabolic model of Actinomyces graevenitzii C83: 12 reactions and 11 genes.

1. aspartate kinase, irreversible
   L-aspartate(1-) + ATP → 4-Phospho-L-aspartate + ADP  (cytosol)
   Genes: 435830.3.peg.1407

2. aspartate-semialdehyde dehydrogenase, EC 1.2.1.11
   L-Aspartate 4-semialdehyde + Nicotinamide adenine dinucleotide phosphate + hydrogenphosphate ⇌ 4-Phospho-L-aspartate + proton + Nicotinamide adenine dinucleotide phosphate - reduced  (cytosol)
   Genes: 435830.3.peg.1408

3. choline dehydrogenase, EC 1.1.1, 1.1.1.1
   Choline + Nicotinamide adenine dinucleotide → betaine aldehyde + proton + Nicotinamide adenine dinucleotide - reduced  (cytosol)
   Genes: g.26676.CDS.1261

4. glycine cleavage complex, EC 2.1.2.10
   S-Aminomethyldihydrolipoylprotein + 5,6,7,8-Tetrahydrofolate → Dihydrolipolprotein + 5,10-Methylenetetrahydrofolate + Ammonium  (cytosol)
   Genes: g.26676.CDS.533

5. Glycine Hydroxymethyltransferase, Reversible, EC 2.1.2.1
   L-serine + 5,6,7,8-Tetrahydrofolate ⇌ Glycine + Water + 5,10-Methylenetetrahydrofolate  (cytosol)
   Genes: 435830.3.peg.1627

6. glycine C-acetyltransferase, EC 2.3.1.29, 2.3.1.37
   Acetyl-CoA + Glycine ⇌ L-2-amino-3-oxobutanoic acid + Coenzyme A  (cytosol)
   Genes: 435830.3.peg.1241

7. homoserine dehydrogenase (NADH)
   L-homoserine + Nicotinamide adenine dinucleotide ⇌ L-Aspartate 4-semialdehyde + proton + Nicotinamide adenine dinucleotide - reduced  (cytosol)
   Genes: 435830.3.peg.726

8. homoserine dehydrogenase (NADPH), EC 1.1.1.3
   L-homoserine + Nicotinamide adenine dinucleotide phosphate ⇌ L-Aspartate 4-semialdehyde + proton + Nicotinamide adenine dinucleotide phosphate - reduced  (cytosol)
   Genes: 435830.3.peg.726

9. homoserine kinase, EC 2.7.1.39
   ATP + L-homoserine → ADP + proton + O-phosphonato-L-homoserine(2-)  (cytosol)
   Genes: 435830.3.peg.724

10. Threonine Synthase, EC 4.2.3.1
   Water + O-phosphonato-L-homoserine(2-) → hydrogenphosphate + L-threonine  (cytosol)
   Genes: 435830.3.peg.725

11. L-threonine dehydrogenase, EC 1.1.1.103
   Nicotinamide adenine dinucleotide + L-threonine → L-2-amino-3-oxobutanoic acid + proton + Nicotinamide adenine dinucleotide - reduced  (cytosol)
   Genes: 435830.3.peg.1239

12. L-Threonine Deaminase, EC 4.3.1.19
   L-threonine → 2-Oxobutanoate + Ammonium  (cytosol)
   Genes: 435830.3.peg.1750

Subsystem: Glycine, serine, alanine, and threonine metabolism